SRR9220656.asm1 (Gibbons-Lab/2021_microbiome_course_data): Lipid Metabolism
Organism: an organism or community that the file does not name
8 reactions and 7 genes.
The model file names no subsystems; reactions are grouped by the subsystem or pathway that their identifiers have in BiGG, VMH, KEGG or MetaCyc, so a group may be only a fragment of its pathway.

1. Alkaline phosphatase (ALKP_1)
   Dihydroxyacetone phosphate + H2O => Dihydroxyacetone + Phosphate  (cytosol)
   Genes: k141_199_111

2. Glycerate kinase (GLYCK_1)
   ATP + (R)-Glycerate => 3-Phospho-D-glycerate + ADP + H+  (cytosol)
   Genes: k141_104_3 or k141_198_109

3. Glycerophosphodiester phosphodiesterase (Glycerophosphocholine) (GPDDA1_1)
   Sn-Glycero-3-phosphocholine + H2O => Choline + Glycerol 3-phosphate + H+  (extracellular space)
   Genes: k141_116_10 or k141_57_105

4. Glycerophosphodiester phosphodiesterase (Glycerophosphoethanolamine) (GPDDA2_1)
   Glycerophosphoglycerol + H2O => Glycerol 3-phosphate + Glycerol + H+  (extracellular space)
   Genes: k141_116_10 or k141_57_105

5. Glycerophosphodiester phosphodiesterase (Glycerophosphoserine) (GPDDA3_1)
   Glycerophosphoserine + H2O => Glycerol 3-phosphate + H+ + L-Serine  (extracellular space)
   Genes: k141_116_10 or k141_57_105

6. Glycerophosphodiester phosphodiesterase (Glycerophosphoglycerol) (GPDDA4_1)
   Glycerophosphoglycerol [extracellular space] + H2O [cytosol] => Glycerol 3-phosphate [cytosol] + Glycerol [cytosol] + H+ [cytosol]
   Genes: k141_116_10 or k141_57_105

7. Glycerol kinase (reversible) (GLYK1)
   ATP + Glycerol => ADP + Glycerol 3-phosphate + H+  (cytosol)
   Genes: k141_73_93

8. NAD diphosphatase, peroxisomal (NADDPp_1)
   H2O + NAD+ <=> AMP + NMN + 2 H+  (cytosol)
   Genes: k141_120_88